AGORA 1.03 Enterococcus casseliflavus ATCC 12755: Transport, extracellular (part 2 of 2)
Organism: Enterococcus casseliflavus ATCC 12755
160 reactions and 229 genes.

reaction | equation | compartment | EC | gene rule | PMID
Glycyl-L-proline transport via ABC system | ATP [cytosol] + Glycylproline [extracellular space] + H2O [cytosol] -> ADP [cytosol] + Glycylproline [cytosol] + H+ [cytosol] + phosphate [cytosol] | several | - | (g.3600.peg.3346 or g.3600.peg.968 or g.3600.peg.2224) or (g.3600.peg.212 or g.3600.peg.2014) or (g.3600.peg.174 or g.3600.peg.2156) or (g.3600.peg.584 or g.3600.peg.1214 or g.3600.peg.101 or g.3600.peg.2546 or g.3600.peg.3294 or g.3600.peg.2756 or g.3600.peg.1608 or g.3600.peg.2019 or g.3600.peg.2364 or g.3600.peg.3315) | -
Glycyl-L-tyrosine transport via ABC system | ATP [cytosol] + Glycyl-L-tyrosine [extracellular space] + H2O [cytosol] -> ADP [cytosol] + Glycyl-L-tyrosine [cytosol] + H+ [cytosol] + phosphate [cytosol] | several | - | (g.3600.peg.3346 or g.3600.peg.968 or g.3600.peg.2224) or (g.3600.peg.2014 or g.3600.peg.212) or (g.3600.peg.2156 or g.3600.peg.174) or (g.3600.peg.2756 or g.3600.peg.101 or g.3600.peg.1214 or g.3600.peg.3294 or g.3600.peg.2546 or g.3600.peg.584 or g.3600.peg.3315 or g.3600.peg.1608 or g.3600.peg.2019 or g.3600.peg.2364) | -
Glycine Reversible Transport via Proton Symport | Glycine [extracellular space] + H+ [extracellular space] <-> Glycine [cytosol] + H+ [cytosol] | several | - | g.3600.peg.736 | -
guanine transport in via proton symport | Guanine [extracellular space] + H+ [extracellular space] -> Guanine [cytosol] + H+ [cytosol] | several | - | - | -
H2O Transport via Diffusion | H2O [extracellular space] <-> H2O [cytosol] | several | - | unknown gene | -
Heme transport via ABC system | ATP [cytosol] + H2O [cytosol] + Protoheme [extracellular space] -> ADP [cytosol] + H+ [cytosol] + Protoheme [cytosol] + phosphate [cytosol] | several | 3.6.3.41 | unknown gene | -
Mercury (Hg+2) ABC transporter | ATP [cytosol] + H2O [cytosol] + Hg2+ [cytosol] -> ADP [cytosol] + H+ [cytosol] + Hg2+ [extracellular space] + phosphate [cytosol] | several | - | g.3600.peg.2149 or g.3600.peg.1148 or g.3600.peg.1262 or g.3600.peg.368 or g.3600.peg.2485 or g.3600.peg.2332 or g.3600.peg.2247 or g.3600.peg.2620 | -
L-histidine reversible transport via proton symport | H+ [extracellular space] + L-histidine [extracellular space] <-> H+ [cytosol] + L-histidine [cytosol] | several | - | - | -
Hypoxanthine Transport | Hypoxanthine [extracellular space] <-> Hypoxanthine [cytosol] | several | - | g.3600.peg.3182 or g.3600.peg.1549 | -
L-isoleucine transport via ABC system | ATP [cytosol] + H2O [cytosol] + L-isoleucine [extracellular space] -> ADP [cytosol] + H+ [cytosol] + L-isoleucine [cytosol] + phosphate [cytosol] | several | - | g.3600.peg.2525 or g.3600.peg.2676 or g.3600.peg.2319 or g.3600.peg.2753 or g.3600.peg.2563 | -
L-isoleucine reversible transport via proton symport | H+ [extracellular space] + L-isoleucine [extracellular space] <-> H+ [cytosol] + L-isoleucine [cytosol] | several | - | g.3600.peg.126 | -
Inulin import through ABC transport system | ATP [cytosol] + H2O [cytosol] + Chicory inulin, 30 monosaccharide units (29 fru, 1 glc) on average [extracellular space] -> ADP [cytosol] + H+ [cytosol] + Chicory inulin, 30 monosaccharide units (29 fru, 1 glc) on average [cytosol] + phosphate [cytosol] | several | - | - | -
Lactose transport via PEP:Pyr PTS | Lactose [extracellular space] + Phosphoenolpyruvate [cytosol] -> Lactose 6-phosphate [cytosol] + pyruvate [cytosol] | several | - | g.3600.peg.2980 or g.3600.peg.2884 or g.3600.peg.2980 | -
lactose transport via ABC system (import) | ATP [cytosol] + H2O [cytosol] + Lactose [extracellular space] -> ADP [cytosol] + H+ [cytosol] + Lactose [cytosol] + phosphate [cytosol] | several | - | unknown gene and (g.3600.peg.2696 or g.3600.peg.3032) and g.3600.peg.2490 | -
L-leucine transport via ABC system | ATP [cytosol] + H2O [cytosol] + L-leucine [extracellular space] -> ADP [cytosol] + H+ [cytosol] + L-leucine [cytosol] + phosphate [cytosol] | several | - | g.3600.peg.2525 or g.3600.peg.2676 or g.3600.peg.2319 or g.3600.peg.2753 or g.3600.peg.2563 | -
L-leucine reversible transport via proton symport | H+ [extracellular space] + L-leucine [extracellular space] <-> H+ [cytosol] + L-leucine [cytosol] | several | - | g.3600.peg.126 | -
L-lysine reversible transport via proton symport | H+ [extracellular space] + L-lysinium(1+) [extracellular space] <-> H+ [cytosol] + L-lysinium(1+) [cytosol] | several | - | - | -
L-Lactate Reversible Transport via Proton Symport | H+ [extracellular space] + (S)-lactate [extracellular space] <-> H+ [cytosol] + (S)-lactate [cytosol] | several | - | - | -
maltohexaose transport via ABC system | ATP [cytosol] + H2O [cytosol] + Maltohexaose [extracellular space] -> ADP [cytosol] + H+ [cytosol] + Maltohexaose [cytosol] + phosphate [cytosol] | several | - | (g.3600.peg.3368 or g.3600.peg.1728 or g.3600.peg.99 or g.3600.peg.1746 or g.3600.peg.1986) or (g.3600.peg.1011 or g.3600.peg.3424 or g.3600.peg.1329) or (g.3600.peg.3244 or g.3600.peg.1830) | -
Maltotriose transport via ABC system | ATP [cytosol] + H2O [cytosol] + maltotriose [extracellular space] -> ADP [cytosol] + H+ [cytosol] + maltotriose [cytosol] + phosphate [cytosol] | several | 3.6.3 | (g.3600.peg.1329 or g.3600.peg.3424 or g.3600.peg.1011) and (g.3600.peg.3368 or g.3600.peg.1728 or g.3600.peg.99 or g.3600.peg.1746 or g.3600.peg.1986) and unknown gene and (g.3600.peg.3244 or g.3600.peg.1830) | -
maltose transport via ABC system | ATP [cytosol] + H2O [cytosol] + Maltose [extracellular space] -> ADP [cytosol] + H+ [cytosol] + Maltose [cytosol] + phosphate [cytosol] | several | 3.6.3.19 | (g.3600.peg.3362 and g.3600.peg.3238 and (g.3600.peg.3197 or g.3600.peg.2157 or g.3600.peg.2077)) or g.3600.peg.120 or ((g.3600.peg.3032 or g.3600.peg.2696) and unknown gene and g.3600.peg.2490) or ((g.3600.peg.1728 or g.3600.peg.3368 or g.3600.peg.1986 or g.3600.peg.99 or g.3600.peg.1746) and (g.3600.peg.1011 or g.3600.peg.1329 or g.3600.peg.3424) and (g.3600.peg.3244 or g.3600.peg.1830)) | -
maltose transport via PEP:Pyr PTS | Maltose [extracellular space] + Phosphoenolpyruvate [cytosol] -> Maltose 6-phosphate [cytosol] + pyruvate [cytosol] | several | - | (g.3600.peg.2071 or g.3600.peg.1996 or g.3600.peg.1334 or g.3600.peg.1529 or g.3600.peg.2063) and g.3600.peg.130 and unknown gene and (g.3600.peg.1334 or g.3600.peg.1529 or g.3600.peg.2063 or g.3600.peg.1996 or g.3600.peg.2071) | -
mannotriose transport via ABC transporter | ATP [cytosol] + H2O [cytosol] + mannotriose (beta-1,4) [extracellular space] -> ADP [cytosol] + H+ [cytosol] + mannotriose (beta-1,4) [cytosol] + phosphate [cytosol] | several | - | - | -
mannose transport via ABC transporter | ATP [cytosol] + H2O [cytosol] + D-Mannose [extracellular space] -> ADP [cytosol] + H+ [cytosol] + D-Mannose [cytosol] + phosphate [cytosol] | several | - | - | -
D-mannose transport via PEP:Pyr PTS | D-Mannose [extracellular space] + Phosphoenolpyruvate [cytosol] -> D-Mannose 6-phosphate [cytosol] + pyruvate [cytosol] | several | - | (g.3600.peg.139 or g.3600.peg.973 or g.3600.peg.3291) or ((g.3600.peg.2851 or g.3600.peg.51 or g.3600.peg.2992 or g.3600.peg.3161) and g.3600.peg.130 and (g.3600.peg.2851 or g.3600.peg.3400 or g.3600.peg.966 or g.3600.peg.3161 or g.3600.peg.2992 or g.3600.peg.51) and unknown gene and (g.3600.peg.3304 or g.3600.peg.446 or g.3600.peg.52)) | -
melibiose transport via ABC system (import) | ATP [cytosol] + H2O [cytosol] + Melibiose [extracellular space] -> ADP [cytosol] + H+ [cytosol] + Melibiose [cytosol] + phosphate [cytosol] | several | - | - | -
L-methionyl-L-alanine transport via ABC system | ATP [cytosol] + H2O [cytosol] + L-methionyl-L-alanine [extracellular space] -> ADP [cytosol] + H+ [cytosol] + L-methionyl-L-alanine [cytosol] + phosphate [cytosol] | several | - | (g.3600.peg.2224 or g.3600.peg.968 or g.3600.peg.3346) or (g.3600.peg.2014 or g.3600.peg.212) or (g.3600.peg.174 or g.3600.peg.2156) or (g.3600.peg.2019 or g.3600.peg.2364 or g.3600.peg.1608 or g.3600.peg.3315 or g.3600.peg.584 or g.3600.peg.2756 or g.3600.peg.3294 or g.3600.peg.2546 or g.3600.peg.101 or g.3600.peg.1214) | -
D-methionine transport via ABC system | ATP [cytosol] + H2O [cytosol] + D-Methionine [extracellular space] -> ADP [cytosol] + H+ [cytosol] + D-Methionine [cytosol] + phosphate [cytosol] | several | - | unknown gene and (g.3600.peg.317 or g.3600.peg.2824 or g.3600.peg.3265 or g.3600.peg.2259 or g.3600.peg.253 or g.3600.peg.933) and (g.3600.peg.2018 or g.3600.peg.568 or g.3600.peg.714 or g.3600.peg.183) | -
L-methionine S-oxide transport via ABC system | ATP [cytosol] + H2O [cytosol] + L-Methionine Sulfoxide [extracellular space] -> ADP [cytosol] + H+ [cytosol] + L-Methionine Sulfoxide [cytosol] + phosphate [cytosol] | several | - | unknown gene and (g.3600.peg.317 or g.3600.peg.2824 or g.3600.peg.3265 or g.3600.peg.2259 or g.3600.peg.253 or g.3600.peg.933) and (g.3600.peg.2018 or g.3600.peg.714 or g.3600.peg.183 or g.3600.peg.568) | -
L-methionine-S-oxide reductase, reversible | L-Methionine Sulfoxide + Reduced thioredoxin <-> H2O + L-methionine + Oxidized thioredoxin | cytosol | - | g.3600.peg.1732 or g.3600.peg.2104 or g.3600.peg.2858 | -
L-methionine reversible transport via proton symport | H+ [extracellular space] + L-methionine [extracellular space] <-> H+ [cytosol] + L-methionine [cytosol] | several | - | - | -
L-methionine R-oxide transport via ABC system | ATP [cytosol] + H2O [cytosol] + L-methionine-R-sulfoxide [extracellular space] -> ADP [cytosol] + H+ [cytosol] + L-methionine-R-sulfoxide [cytosol] + phosphate [cytosol] | several | - | (g.3600.peg.183 or g.3600.peg.714 or g.3600.peg.568 or g.3600.peg.2018) and (g.3600.peg.2259 or g.3600.peg.933 or g.3600.peg.253 or g.3600.peg.2824 or g.3600.peg.317 or g.3600.peg.3265) and unknown gene | -
L-methionine transport via ABC system | ATP [cytosol] + H2O [cytosol] + L-methionine [extracellular space] -> ADP [cytosol] + H+ [cytosol] + L-methionine [cytosol] + phosphate [cytosol] | several | - | unknown gene and (g.3600.peg.253 or g.3600.peg.933 or g.3600.peg.2259 or g.3600.peg.3265 or g.3600.peg.317 or g.3600.peg.2824) and (g.3600.peg.2018 or g.3600.peg.714 or g.3600.peg.183 or g.3600.peg.568) | -
Menaquinone Secretion/ Uptake (Menaquinone 8) | Menaquinone 8 [cytosol] <-> Menaquinone 8 [extracellular space] | several | - | - | -
mannitol transport via PEP:Pyr PTS | D-Mannitol [extracellular space] + Phosphoenolpyruvate [cytosol] -> D-Mannitol 1-phosphate [cytosol] + pyruvate [cytosol] | several | - | (g.3600.peg.2235 or g.3600.peg.1130 or g.3600.peg.1291) and (g.3600.peg.1291 or g.3600.peg.2235 or g.3600.peg.1130) and g.3600.peg.130 and (g.3600.peg.1767 or g.3600.peg.2662 or g.3600.peg.2754 or g.3600.peg.1457) and unknown gene | -
manganese transport via ABC system | ATP [cytosol] + H2O [cytosol] + Mn2+ [extracellular space] -> ADP [cytosol] + H+ [cytosol] + Mn2+ [cytosol] + phosphate [cytosol] | several | 3.6.3.35 | unknown gene and g.3600.peg.3378 and g.3600.peg.3181 and unknown gene | -
manganese transport in via proton symport | H+ [extracellular space] + Mn2+ [extracellular space] -> H+ [cytosol] + Mn2+ [cytosol] | several | - | g.3600.peg.740 or g.3600.peg.2480 | -
Nicotinic acid transport by proton symport reversible | H+ [cytosol] + Nicotinate [cytosol] <-> H+ [extracellular space] + Nicotinate [extracellular space] | several | - | - | -
Sodium Proton Antiporter (H:Na Is 1:1) | H+ [extracellular space] + Sodium [cytosol] <-> H+ [cytosol] + Sodium [extracellular space] | several | - | (g.3600.peg.2159 or g.3600.peg.1069) or ((g.3600.peg.1069 or g.3600.peg.2159) and unknown gene) | -
Transport of Ammonium ion | Ammonium [extracellular space] <-> Ammonium [cytosol] | several | - | g.3600.peg.1119 | -
nitrite transport in via proton symport, reversible | H+ [extracellular space] + Nitrite [extracellular space] <-> H+ [cytosol] + Nitrite [cytosol] | several | - | g.3600.peg.910 | -
O2 Transport (Diffusion) | O2 [extracellular space] <-> O2 [cytosol] | several | - | unknown gene | -
Fatty Acid Transport via Diffusion | octadecenoate (n-C18:1) [extracellular space] <-> octadecenoate (n-C18:1) [cytosol] | several | - | - | -
Lead (Pb+2) ABC transporter | ATP [cytosol] + H2O [cytosol] + Lead [cytosol] -> ADP [cytosol] + H+ [cytosol] + Lead [extracellular space] + phosphate [cytosol] | several | - | g.3600.peg.1148 or g.3600.peg.2149 or g.3600.peg.2485 or g.3600.peg.368 or g.3600.peg.1262 or g.3600.peg.2247 or g.3600.peg.2332 or g.3600.peg.2620 | -
L-phenylalanine reversible transport via proton symport | H+ [extracellular space] + L-phenylalanine [extracellular space] <-> H+ [cytosol] + L-phenylalanine [cytosol] | several | - | - | -
phosphate transport via ABC system | ATP [cytosol] + H2O [cytosol] + phosphate [extracellular space] -> ADP [cytosol] + H+ [cytosol] + 2 phosphate [cytosol] | several | 3.6.3.27 | g.3600.peg.3120 and (g.3600.peg.3231 or g.3600.peg.1027) and (g.3600.peg.3026 or g.3600.peg.3216) and g.3600.peg.3274 | -
Transport of Orthophosphate | H+ [extracellular space] + phosphate [extracellular space] <-> H+ [cytosol] + phosphate [cytosol] | several | - | g.3600.peg.1237 | -
propionate transporter, irreversible | propionate [cytosol] -> propionate [extracellular space] | several | - | - | -
Diphosphate export via proton symport | H+ [cytosol] + Diphosphate [cytosol] -> H+ [extracellular space] + Diphosphate [extracellular space] | several | - | g.3600.peg.1237 | -
L-proline transport via ABC system | ATP [cytosol] + H2O [cytosol] + L-proline [extracellular space] -> ADP [cytosol] + H+ [cytosol] + phosphate [cytosol] + L-proline [cytosol] | several | - | g.3600.peg.894 or g.3600.peg.249 | -
Putrescine-ABC transport | ATP [cytosol] + H2O [cytosol] + Putrescine [extracellular space] -> ADP [cytosol] + H+ [cytosol] + phosphate [cytosol] + Putrescine [cytosol] | several | 3.6.3.31 | unknown genes and g.3600.peg.2184 and g.3600.peg.2294 and (g.3600.peg.2833 or g.3600.peg.2426) and unknown genes | -
Pyridoxamine transport via ECF transporter | ATP [cytosol] + H2O [cytosol] + Pyridoxamine [extracellular space] -> ADP [cytosol] + H+ [cytosol] + phosphate [cytosol] + Pyridoxamine [cytosol] | several | - | - | -
Pyridoxine transport via ECF transporter | ATP [cytosol] + H2O [cytosol] + Pyridoxine [extracellular space] -> ADP [cytosol] + H+ [cytosol] + phosphate [cytosol] + Pyridoxine [cytosol] | several | - | - | -
Pyridoxal transport via ECF transporter | ATP [cytosol] + H2O [cytosol] + Pyridoxal [extracellular space] -> ADP [cytosol] + H+ [cytosol] + phosphate [cytosol] + Pyridoxal [cytosol] | several | - | - | -
riboflavin transport in via proton symport reversible | H+ [extracellular space] + Riboflavin [extracellular space] <-> H+ [cytosol] + Riboflavin [cytosol] | several | - | g.3600.peg.1709 | -
D-ribose transport via ABC system | ATP [cytosol] + H2O [cytosol] + D-ribose [extracellular space] -> ADP [cytosol] + H+ [cytosol] + phosphate [cytosol] + D-ribose [cytosol] | several | 3.6.3.17 | - | -
salicin transport via PEP:Pyr PTS | Phosphoenolpyruvate [cytosol] + Salicin [extracellular space] -> pyruvate [cytosol] + Salicin 6-phosphate [cytosol] | several | - | (g.3600.peg.1016 or g.3600.peg.3044 or g.3600.peg.2027 or g.3600.peg.633 or g.3600.peg.3324 or g.3600.peg.3175 or g.3600.peg.2765 or g.3600.peg.2878 or g.3600.peg.3147 or g.3600.peg.3118 or g.3600.peg.3321 or g.3600.peg.2895 or g.3600.peg.1272 or g.3600.peg.2796) and (g.3600.peg.3175 or g.3600.peg.2765 or g.3600.peg.3324 or g.3600.peg.633 or g.3600.peg.3147 or g.3600.peg.3118 or g.3600.peg.2878 or g.3600.peg.1016 or g.3600.peg.2027 or g.3600.peg.3044 or g.3600.peg.2895 or g.3600.peg.1272 or g.3600.peg.3321 or g.3600.peg.2796) and unknown gene and (g.3600.peg.3118 or g.3600.peg.3147 or g.3600.peg.2878 or g.3600.peg.3175 or g.3600.peg.2765 or g.3600.peg.633 or g.3600.peg.3324 or g.3600.peg.2027 or g.3600.peg.3044 or g.3600.peg.1016 or g.3600.peg.2796 or g.3600.peg.1272 or g.3600.peg.2895 or g.3600.peg.3321) and g.3600.peg.130 | -
D sorbitol transport via PEPPyr PTS | Phosphoenolpyruvate [cytosol] + D-glucitol [extracellular space] -> pyruvate [cytosol] + D-Sorbitol 6-phosphate [cytosol] | several | - | g.3600.peg.130 and g.3600.peg.1595 and (g.3600.peg.2423 or g.3600.peg.1225) and unknown gene and g.3600.peg.1488 | -
L-serine reversible transport via proton symport | H+ [extracellular space] + L-serine [extracellular space] <-> H+ [cytosol] + L-serine [cytosol] | several | - | g.3600.peg.736 | -
Siroheme transport via ABC system | ATP [cytosol] + H2O [cytosol] + Siroheme [extracellular space] -> ADP [cytosol] + H+ [cytosol] + phosphate [cytosol] + Siroheme [cytosol] | several | - | - | -
sulfate transport in via proton symport | H+ [extracellular space] + sulfate [extracellular space] <-> H+ [cytosol] + sulfate [cytosol] | several | - | unknown gene | -
spermidine transport via ABC system | ATP [cytosol] + H2O [cytosol] + Spermidine [extracellular space] -> ADP [cytosol] + H+ [cytosol] + phosphate [cytosol] + Spermidine [cytosol] | several | 3.6.3.31 | g.3600.peg.2184 and unknown genes and (g.3600.peg.2833 or g.3600.peg.2426) and g.3600.peg.2294 | -
stachyose transport via ABC system (import) | ATP [cytosol] + H2O [cytosol] + Stachyose [extracellular space] -> ADP [cytosol] + H+ [cytosol] + phosphate [cytosol] + Stachyose [cytosol] | several | - | - | -
succinate transport via proton symport | H+ [extracellular space] + Succinate [extracellular space] <-> H+ [cytosol] + Succinate [cytosol] | several | - | - | -
sucrose transport via PEP:Pyr PTS | Phosphoenolpyruvate [cytosol] + Sucrose [extracellular space] -> pyruvate [cytosol] + Sucrose 6-phosphate [cytosol] | several | - | unknown gene and (g.3600.peg.792 or g.3600.peg.3088) and (g.3600.peg.3088 or g.3600.peg.792) and g.3600.peg.130 | -
thiamine transport via ABC system | ATP [cytosol] + H2O [cytosol] + Thiamin [extracellular space] -> ADP [cytosol] + H+ [cytosol] + phosphate [cytosol] + Thiamin [cytosol] | several | - | unknown gene and g.3600.peg.1616 and g.3600.peg.1507 | -
L-threonine reversible transport via proton symport | H+ [extracellular space] + L-threonine [extracellular space] <-> H+ [cytosol] + L-threonine [cytosol] | several | - | - | -
trehalose transport via PEP:Pyr PTS | Phosphoenolpyruvate [cytosol] + Trehalose [extracellular space] -> pyruvate [cytosol] + alpha,alpha-Trehalose 6-phosphate [cytosol] | several | 2.7.1.69 | unknown gene and g.3600.peg.906 and g.3600.peg.906 and g.3600.peg.130 | -
L-tyrosine reversible transport via proton symport | H+ [extracellular space] + L-tyrosine [extracellular space] <-> H+ [cytosol] + L-tyrosine [cytosol] | several | - | - | -
uracil transport in via proton symport | H+ [extracellular space] + uracil [extracellular space] -> H+ [cytosol] + uracil [cytosol] | several | - | g.3600.peg.391 | -
Urea Transport via Facilitate Diffusion | Urea [extracellular space] <-> Urea [cytosol] | several | - | g.3600.peg.787 | -
L-valine transport via ABC system | ATP [cytosol] + H2O [cytosol] + L-valine [extracellular space] -> ADP [cytosol] + H+ [cytosol] + phosphate [cytosol] + L-valine [cytosol] | several | - | g.3600.peg.2525 or g.3600.peg.2676 or g.3600.peg.2319 or g.3600.peg.2753 or g.3600.peg.2563 | -
L-valine reversible transport via proton symport | H+ [extracellular space] + L-valine [extracellular space] <-> H+ [cytosol] + L-valine [cytosol] | several | - | g.3600.peg.126 | -
xanthine transport in via proton symport | H+ [extracellular space] + Xanthine [extracellular space] -> H+ [cytosol] + Xanthine [cytosol] | several | - | g.3600.peg.2004 or g.3600.peg.1556 | -
D-xylose transport via ABC system | ATP [cytosol] + H2O [cytosol] + aldehydo-D-xylose [extracellular space] -> ADP [cytosol] + H+ [cytosol] + phosphate [cytosol] + aldehydo-D-xylose [cytosol] | several | - | - | -
zinc transport via ABC system | ATP [cytosol] + H2O [cytosol] + Zinc [extracellular space] -> ADP [cytosol] + H+ [cytosol] + phosphate [cytosol] + Zinc [cytosol] | several | 3.6.3.5 | g.3600.peg.1367 and g.3600.peg.1825 and g.3600.peg.1676 | -
Major Facilitator (Mfs) Tcdb:2.A.18.6.3 | L-glutamate(1-) [extracellular space] + Sodium [extracellular space] -> L-glutamate(1-) [cytosol] + Sodium [cytosol] | several | - | g.3600.peg.2905 | -
Major Facilitator(MFS) TCDB:2.A.1.14.6 | Chloride [extracellular space] <-> Chloride [cytosol] | several | - | g.3600.peg.1518 | -
Copper transport via ABC system | ATP [cytosol] + Cu2+ [extracellular space] + H2O [cytosol] -> ADP [cytosol] + Cu2+ [cytosol] + H+ [cytosol] + phosphate [cytosol] | several | 3.6.3.4 | g.3600.peg.2149 or g.3600.peg.2548 or g.3600.peg.1148 or g.3600.peg.1262 or g.3600.peg.368 or g.3600.peg.2485 or g.3600.peg.2332 or g.3600.peg.2247 or g.3600.peg.2620 | -
Copper export via ATPase | ATP [cytosol] + Cu2+ [cytosol] + H2O [cytosol] -> ADP [cytosol] + Cu2+ [extracellular space] + H+ [cytosol] + phosphate [cytosol] | several | 3.6.3, 3.6.3.4 | g.3600.peg.2485 or g.3600.peg.1262 or g.3600.peg.368 or g.3600.peg.1148 or g.3600.peg.2548 or g.3600.peg.2149 or g.3600.peg.2620 or g.3600.peg.2247 or g.3600.peg.2332 | -
H+/K+ Gastric/Non-Gastric P-ATPase And ABC ATPase | ATP [cytosol] + H2O [cytosol] + potassium [extracellular space] -> ADP [cytosol] + H+ [extracellular space] + potassium [cytosol] + phosphate [cytosol] | several | 3.6.3.10, 3.6.3.12 | g.3600.peg.3174 or (g.3600.peg.3113 or g.3600.peg.3033) or g.3600.peg.3227 | -
potassium transport via uniport reversible (facilitated diffusion) | potassium [extracellular space] <-> potassium [cytosol] | several | - | g.3600.peg.1670 | -
potassium proton antiporter irreversible | H+ [extracellular space] + potassium [cytosol] -> H+ [cytosol] + potassium [extracellular space] | several | - | (g.3600.peg.2529 or g.3600.peg.3017) or g.3600.peg.1039 | -
magnesium transport via ABC system | ATP [cytosol] + H2O [cytosol] + magnesium [extracellular space] -> ADP [cytosol] + H+ [cytosol] + magnesium [cytosol] + phosphate [cytosol] | several | 3.6.3.2 | unknown gene | -
magnesium transport in/out via permease (no H+) | magnesium [cytosol] <-> magnesium [extracellular space] | several | - | g.3600.peg.418 | -